Cardiolipin Biosynthesis CL(20:4(5Z,8Z,11Z,14Z)/16:1(9Z)/20:5(5Z,8Z,11Z,14Z,17Z)/18:2(9Z,12Z)) (SMP0316515)

Organism: Mus musculus
Category: Metabolite Pathway / Metabolic

Description:
Cardiolipin (CL) is an important component of the inner mitochondrial membrane where it constitutes about 20% of the total lipid composition. It is essential for the optimal function of numerous enzymes that are involved in mitochondrial energy metabolism (Wikipedia). Cardiolipin biosynthesis occurs mainly in the mitochondria, but there also exists an alternative synthesis route for CDP-diacylglycerol that takes place in the endoplasmic reticulum. This second route may supplement this pathway. All membrane-localized enzymes are coloured dark green in the image. First, dihydroxyacetone phosphate (or glycerone phosphate) from glycolysis is used by the cytosolic enzyme glycerol-3-phosphate dehydrogenase [NAD(+)] to synthesize sn-glycerol 3-phosphate. Second, the mitochondrial outer membrane enzyme glycerol-3-phosphate acyltransferase esterifies an acyl-group to the sn-1 position of sn-glycerol 3-phosphate to form 1-acyl-sn-glycerol 3-phosphate (lysophosphatidic acid or LPA). Third, the enzyme 1-acyl-sn-glycerol-3-phosphate acyltransferase converts LPA into phosphatidic acid (PA or 1,2-diacyl-sn-glycerol 3-phosphate) by esterifying an acyl-group to the sn-2 position of the glycerol backbone. PA is then transferred to the inner mitochondrial membrane to continue cardiolipin synthesis. Fourth, magnesium-dependent phosphatidate cytidylyltransferase catalyzes the conversion of PA into CDP-diacylglycerol. Fifth, CDP-diacylglycerol--glycerol-3-phosphate 3-phosphatidyltransferase synthesizes phosphatidylglycerophosphate (PGP). Sixth, phosphatidylglycerophosphatase and protein-tyrosine phosphatase dephosphorylates PGP to form phosphatidylglycerol (PG). Last, cardiolipin synthase catalyzes the synthesis of cardiolipin by transferring a phosphatidyl group from a second CDP-diacylglycerol to PG. It requires a divalent metal cation cofactor.

Proteins:
Glycerol-3-phosphate dehydrogenase [NAD(+)], cytoplasmic (Gpd1, P13707); Glycerol-3-phosphate dehydrogenase [NAD(+)], cytoplasmic (Gpd1, Q5DTS5); 1-Acyl-sn-glycerol-3-phosphate acyltransferase epsilon (Agpat5, Q9D1E8); 1-acyl-sn-glycerol-3-phosphate acyltransferase epsilon (Agpat5, Q8CGN6); Phosphatidate cytidylyltransferase 2 (Cds2, Q99L43); Phosphatidate cytidylyltransferase 2 (Cds2, Q6NSU1); CDP-diacylglycerol--glycerol-3-phosphate 3-phosphatidyltransferase, mitochondrial (Pgs1, Q8BHF7); CDP-diacylglycerol--glycerol-3-phosphate 3-phosphatidyltransferase, mitochondrial (Pgs1, Q8R4R7); Phosphatidylglycerophosphatase and protein-tyrosine phosphatase 1 (Ptpmt1, Q66GT5); Phosphatidylglycerophosphatase and protein-tyrosine phosphatase 1 (Ptpmt1, Q9D622); Glycerol-3-phosphate acyltransferase; Cardiolipin synthase

Genes in the diagram:
Gpam, Crls1

Metabolites:
Arachidonyl-CoA; CDP-DG(20:4(5Z,8Z,11Z,14Z)/16:1(9Z)); Coenzyme A; Cytidine monophosphate; Cytidine triphosphate; Dihydroxyacetone phosphate; Glycerol 3-phosphate; Hydrogen Ion; LysoPA(20:4(5Z,8Z,11Z,14Z)/0:0); NAD; NADH; PA(20:4(5Z,8Z,11Z,14Z)/16:1(9Z)); Palmitoleyl-CoA; PG(16:0/16:0); PGP(20:4(5Z,8Z,11Z,14Z)/16:1(9Z)); Phosphate; Pyrophosphate; Water

Reactions among these elements:
1. Dihydroxyacetone phosphate + NADH => Glycerol 3-phosphate + NAD; catalysed by Glycerol-3-phosphate dehydrogenase [NAD(+)], cytoplasmic (Gpd1)
2. Arachidonyl-CoA + Glycerol 3-phosphate => Coenzyme A + LysoPA(20:4(5Z,8Z,11Z,14Z)/0:0); catalysed by Glycerol-3-phosphate acyltransferase (Gpam)
3. LysoPA(20:4(5Z,8Z,11Z,14Z)/0:0) + Palmitoleyl-CoA => PA(20:4(5Z,8Z,11Z,14Z)/16:1(9Z)) + Coenzyme A; catalysed by 1-Acyl-sn-glycerol-3-phosphate acyltransferase epsilon (Agpat5)
4. Cytidine triphosphate + PA(20:4(5Z,8Z,11Z,14Z)/16:1(9Z)) => Pyrophosphate + CDP-DG(20:4(5Z,8Z,11Z,14Z)/16:1(9Z)); catalysed by Phosphatidate cytidylyltransferase 2 (Cds2)
5. CDP-DG(20:4(5Z,8Z,11Z,14Z)/16:1(9Z)) + Glycerol 3-phosphate => PGP(20:4(5Z,8Z,11Z,14Z)/16:1(9Z)) + Cytidine monophosphate; catalysed by CDP-diacylglycerol--glycerol-3-phosphate 3-phosphatidyltransferase, mitochondrial (Pgs1)

References:
PMID 3027100, PMID 3755721, PMID 3015943, PMID 1721057, PMID 16682971, PMID 16141072